One subsystem of AGORA2 Cutibacterium acnes HL027PA1, a genome-scale metabolic model of Cutibacterium acnes HL027PA1, version 2.01: 17 reactions and 21 genes.

- 3-Sulfino-L-alanine + Water + Nicotinamide adenine dinucleotide ⇌ 3-Sulfinopyruvate + Nicotinamide adenine dinucleotide - reduced + Ammonium in the cytosol. 3-Sulfinoalanine:NAD+ Oxidoreductase, encoded by HMPREF9609_RS04885.
- Acetyl-CoA + L-homoserine ⇌ O-Acetyl-L-homoserine + Coenzyme A in the cytosol. homoserine O-trans-acetylase (EC 2.3.1.31), encoded by 765111.3.1317.peg. MetaNetX MNXR3046.
- 3-Mercaptolactate + Nicotinamide adenine dinucleotide ⇌ proton + 3-mercaptopyruvate + Nicotinamide adenine dinucleotide - reduced in the cytosol. 3-Mercaptolactate:NAD+ Oxidoreductase (EC 1.1.1.27), encoded by WP_002515491.1 or HMPREF9609_RS06895 or HMPREF9609_RS07960 or HMPREF9609_RS04445. MetaNetX MNXR69411.
- 3-mercaptopyruvate + Sulfite → Pyruvate + thiosulfate(2-) in the cytosol. 3-Mercaptopyruvate:Cyanide Sulfurtransferase (EC 2.8.1.2), encoded by HMPREF9609_RS01065. Rhea 21743; KEGG R03105.
- O-Acetyl-L-serine + Reduced thioredoxin + thiosulfate(2-) ⇌ Acetate + L-cysteine + proton + Sulfite + Oxidized thioredoxin in the cytosol. cysteine synthase (Thiosulfate) (EC 2.5.1.47), encoded by HMPREF9609_RS06530. MetaNetX MNXR82091.
- L-cysteine + Water → Hydrogen sulfide + Ammonium + Pyruvate in the cytosol. Cysteine Desulfhydrase (EC 4.4.1.1), encoded by WP_002520374.1. MetaNetX MNXR82085.
- O-Acetyl-L-serine + Hydrogen sulfide → Acetate + L-cysteine + proton in the cytosol. cysteine synthase (EC 2.5.1.47), encoded by 765111.3.1045_5.peg. MetaNetX MNXR30965.
- L-Methionine Sulfoxide + Reduced thioredoxin ⇌ Water + L-methionine + Oxidized thioredoxin in the cytosol. L-methionine-S-oxide reductase, reversible (EC 1.8.4.13, 1.8.4.14), encoded by HMPREF9609_RS01120. MetaNetX MNXR83306.
- ATP + Water + L-methionine → S-Adenosyl-L-methionine + hydrogenphosphate + Diphosphate in the cytosol. Methionine Adenosyltransferase (EC 2.5.1.6), encoded by HMPREF9609_RS05405. Rhea 21083; KEGG R00177; MetaNetX MNXR101407.
- S-Adenosyl-L-methionine + 3-O-Methylmyricetin ⇌ S-Adenosyl-L-homocysteine + proton + 3,5-O-Dimethylmyricetin in the cytosol. S-adenosyl-L-methionine:myricetin O-methyltransferase, encoded by WP_002524506.1.
- S-Adenosyl-L-homocysteine + Water ⇌ Adenine + S-Ribosyl-L-homocysteine in the cytosol. S-adenosylhomocysteine nucleosidase reversible (EC 3.2.2.9), encoded by HMPREF9609_RS05890 and (HMPREF9609_RS05890 or WP_002518978.1). MetaNetX MNXR579.
- S-Ribosyl-L-homocysteine → 4,5-dihydroxy-2,3-pentanedione + L-homocysteine in the cytosol. S-ribosylhomocysteine cleavage enzyme (EC 4.4.1.21), encoded by WP_002550628.1 or HMPREF9609_RS02405 or HMPREF9609_RS13065. MetaNetX MNXR4623.
- L-homocysteine + L-serine → L-cystathionine + Water in the cytosol. Cystathionine Beta-Synthase (EC 4.2.1.22), encoded by 765111.3.1045_5.peg. Rhea 10115; KEGG R01290; MetaNetX MNXR97019.
- 3 S-Adenosyl-L-methionine ⇌ 3 5-Methylthioadenosine + 4 proton + Nicotianamine in the cytosol. S-adenosyl-L-methionine:S-adenosyl-L-methionine 3-amino-3-carboxypropyltransferase, encoded by HMPREF9609_RS06530.
- hydrogen cyanide + 3-mercaptopyruvate → proton + Pyruvate + thiocyanate in the cytosol. 3-Mercaptopyruvate Sulfurtransferase (EC 2.8.1.2), encoded by HMPREF9609_RS01065. KEGG R03106; MetaNetX MNXR101422.
- Acetyl-CoA + L-serine → O-Acetyl-L-serine + Coenzyme A in the cytosol. Serine acetyltransferase (EC 2.3.1.30), encoded by 765111.3.130_1.peg or 765111.3.1623_3.peg. MetaNetX MNXR4808.
- L-serine → Ammonium + Pyruvate in the cytosol. L-Serine Ammonia-Lyase Ec:4.3.1.17, encoded by HMPREF9609_RS02650 and HMPREF9609_RS02650. MetaNetX MNXR84190.

Genes: HMPREF9609_RS04885, HMPREF9609_RS05890, WP_002518978.1, WP_002524506.1, HMPREF9609_RS06530, WP_002520374.1, 765111.3.1045_5.peg, HMPREF9609_RS01065, 765111.3.1317.peg, WP_002515491.1, HMPREF9609_RS06895, HMPREF9609_RS07960, HMPREF9609_RS04445, HMPREF9609_RS05405, HMPREF9609_RS01120, WP_002550628.1, HMPREF9609_RS02405, HMPREF9609_RS13065, 765111.3.130_1.peg, 765111.3.1623_3.peg, HMPREF9609_RS02650

Subsystem: Methionine and cysteine metabolism